Cardiolipin Biosynthesis CL(i-14:0/i-16:0/i-19:0/22:0) (SMP0570383)

Organism: Bos taurus
Category: Metabolite Pathway / Metabolic
Propagated by homology from SMP0447987

Description:
Cardiolipin (CL) is an important component of the inner mitochondrial membrane where it constitutes about 20% of the total lipid composition. It is essential for the optimal function of numerous enzymes that are involved in mitochondrial energy metabolism (Wikipedia). Cardiolipin biosynthesis occurs mainly in the mitochondria, but there also exists an alternative synthesis route for CDP-diacylglycerol that takes place in the endoplasmic reticulum. This second route may supplement this pathway. All membrane-localized enzymes are coloured dark green in the image. First, dihydroxyacetone phosphate (or glycerone phosphate) from glycolysis is used by the cytosolic enzyme glycerol-3-phosphate dehydrogenase [NAD(+)] to synthesize sn-glycerol 3-phosphate. Second, the mitochondrial outer membrane enzyme glycerol-3-phosphate acyltransferase esterifies an acyl-group to the sn-1 position of sn-glycerol 3-phosphate to form 1-acyl-sn-glycerol 3-phosphate (lysophosphatidic acid or LPA). Third, the enzyme 1-acyl-sn-glycerol-3-phosphate acyltransferase converts LPA into phosphatidic acid (PA or 1,2-diacyl-sn-glycerol 3-phosphate) by esterifying an acyl-group to the sn-2 position of the glycerol backbone. PA is then transferred to the inner mitochondrial membrane to continue cardiolipin synthesis. Fourth, magnesium-dependent phosphatidate cytidylyltransferase catalyzes the conversion of PA into CDP-diacylglycerol. Fifth, CDP-diacylglycerol--glycerol-3-phosphate 3-phosphatidyltransferase synthesizes phosphatidylglycerophosphate (PGP). Sixth, phosphatidylglycerophosphatase and protein-tyrosine phosphatase dephosphorylates PGP to form phosphatidylglycerol (PG). Last, cardiolipin synthase catalyzes the synthesis of cardiolipin by transferring a phosphatidyl group from a second CDP-diacylglycerol to PG. It requires a divalent metal cation cofactor.

Proteins:
Glycerol-3-phosphate dehydrogenase [NAD(+)], cytoplasmic (GPD1, Q5EA88); Glycerol-3-phosphate dehydrogenase [NAD(+)], cytoplasmic (GPD1, Q2HJE6); Phosphatidate cytidylyltransferase 2 (CDS2, A0JNC1); CDP-diacylglycerol--glycerol-3-phosphate 3-phosphatidyltransferase, mitochondrial (PGS1, Q2KJ28); Glycerol-3-phosphate acyltransferase; 1-Acyl-sn-glycerol-3-phosphate acyltransferase epsilon; Phosphatidylglycerophosphatase and protein-tyrosine phosphatase 1; Cardiolipin synthase

Genes in the diagram:
GPAM, AGPAT4, PTPMT1, CRLS1

Metabolites:
CDP-DG(i-14:0/i-16:0); Coenzyme A; Cytidine monophosphate; Cytidine triphosphate; Dihydroxyacetone phosphate; Glycerol 3-phosphate; Hydrogen Ion; Isohexadecanoyl-CoA; Isotetradecanoyl-CoA; LysoPA(i-14:0/0:0); NAD; NADH; PA(i-14:0/i-16:0); PG(16:0/16:0); PGP(i-14:0/i-16:0); Phosphate; Pyrophosphate; Water

Reactions among these elements:
1. Dihydroxyacetone phosphate + NADH => Glycerol 3-phosphate + NAD; enzyme: Glycerol-3-phosphate dehydrogenase [NAD(+)], cytoplasmic (GPD1)
2. Isotetradecanoyl-CoA + Glycerol 3-phosphate => Coenzyme A + LysoPA(i-14:0/0:0); enzyme: Glycerol-3-phosphate acyltransferase
3. LysoPA(i-14:0/0:0) + Isohexadecanoyl-CoA => PA(i-14:0/i-16:0) + Coenzyme A; enzyme: 1-Acyl-sn-glycerol-3-phosphate acyltransferase epsilon
4. Cytidine triphosphate + PA(i-14:0/i-16:0) => Pyrophosphate + CDP-DG(i-14:0/i-16:0); enzyme: Phosphatidate cytidylyltransferase 2
5. CDP-DG(i-14:0/i-16:0) + Glycerol 3-phosphate => PGP(i-14:0/i-16:0) + Cytidine monophosphate; enzyme: CDP-diacylglycerol--glycerol-3-phosphate 3-phosphatidyltransferase, mitochondrial

References:
PMID 16305752, PMID 16276094, PMID 19393038